Generated by homology with MetaCyc database (JunGeng/Microbiota-D3): chorismate biosynthesis from 3-dehydroquinate
Organism: Faecalibacterium prausnitzii
3 reactions and 4 genes.

- 3-dehydroquinate <-> 3-dehydroshikimate + H2O in the system. 3-dehydroquinate dehydratase (EC 4.2.1.10), encoded by WP_005928431.1 or WP_005930251.1. Rhea 21099; KEGG R03084.
- phosphoenolpyruvate + shikimate 3-phosphate <-> 5-enolpyruvoyl-shikimate 3-phosphate + phosphate in the system. 5-enolpyruvoylshikimate-3-phosphate synthase;3-phosphoshikimate 1-carboxyvinyltransferase (EC 2.5.1.19), encoded by WP_005928426.1. Rhea 21259; KEGG R03460.
- 5-enolpyruvoyl-shikimate 3-phosphate -> chorismate + phosphate in the system. chorismate synthase (EC 4.2.3.5), encoded by WP_005928437.1. Rhea 21021; KEGG R01714.

Genes: WP_005928437.1, WP_005928431.1, WP_005930251.1, WP_005928426.1